Transport [erm, n] in Saccharomyces cerevisiae S288C
Subsystem of The Consensus Genome-Scale Metabolic Model of Yeast (hongzhonglu/digital_cell_course), a genome-scale metabolic model of Saccharomyces cerevisiae S288C. It holds 8 reactions.

reaction | equation | compartment | EC | gene rule | PMID
1-phosphatidyl-1D-myo-inositol (1-16:0, 2-16:1) transport, ER membrane-nucleus | 1-phosphatidyl-1D-myo-inositol (1-16:0, 2-16:1) [endoplasmic reticulum membrane] ⇌ 1-phosphatidyl-1D-myo-inositol (1-16:0, 2-16:1) [nucleus] | several | - | - | -
1-phosphatidyl-1D-myo-inositol (1-16:1, 2-16:1) transport, ER membrane-nucleus | 1-phosphatidyl-1D-myo-inositol (1-16:1, 2-16:1) [endoplasmic reticulum membrane] ⇌ 1-phosphatidyl-1D-myo-inositol (1-16:1, 2-16:1) [nucleus] | several | - | - | -
1-phosphatidyl-1D-myo-inositol (1-18:0, 2-16:1) transport, ER membrane-nucleus | 1-phosphatidyl-1D-myo-inositol (1-18:0, 2-16:1) [endoplasmic reticulum membrane] ⇌ 1-phosphatidyl-1D-myo-inositol (1-18:0, 2-16:1) [nucleus] | several | - | - | -
1-phosphatidyl-1D-myo-inositol (1-18:1, 2-16:1) transport, ER membrane-nucleus | 1-phosphatidyl-1D-myo-inositol (1-18:1, 2-16:1) [endoplasmic reticulum membrane] ⇌ 1-phosphatidyl-1D-myo-inositol (1-18:1, 2-16:1) [nucleus] | several | - | - | -
1-phosphatidyl-1D-myo-inositol (1-16:0, 2-18:1) transport, ER membrane-nucleus | 1-phosphatidyl-1D-myo-inositol (1-16:0, 2-18:1) [endoplasmic reticulum membrane] ⇌ 1-phosphatidyl-1D-myo-inositol (1-16:0, 2-18:1) [nucleus] | several | - | - | -
1-phosphatidyl-1D-myo-inositol (1-16:1, 2-18:1) transport, ER membrane-nucleus | 1-phosphatidyl-1D-myo-inositol (1-16:1, 2-18:1) [endoplasmic reticulum membrane] ⇌ 1-phosphatidyl-1D-myo-inositol (1-16:1, 2-18:1) [nucleus] | several | - | - | -
1-phosphatidyl-1D-myo-inositol (1-18:0, 2-18:1) transport, ER membrane-nucleus | 1-phosphatidyl-1D-myo-inositol (1-18:0, 2-18:1) [endoplasmic reticulum membrane] ⇌ 1-phosphatidyl-1D-myo-inositol (1-18:0, 2-18:1) [nucleus] | several | - | - | -
1-phosphatidyl-1D-myo-inositol (1-18:1, 2-18:1) transport, ER membrane-nucleus | 1-phosphatidyl-1D-myo-inositol (1-18:1, 2-18:1) [endoplasmic reticulum membrane] ⇌ 1-phosphatidyl-1D-myo-inositol (1-18:1, 2-18:1) [nucleus] | several | - | - | -